One subsystem of Path2Models BMID000000142131, a genome-scale metabolic model of Spirochaeta thermophila (strain ATCC 700085 / DSM 6578 / Z-1203): 3 reactions and 4 genes.
The model assigns no subsystems; reactions are grouped by the KEGG pathway of their KEGG reaction, so a group may be only a fragment of its pathway. Arrows are two-way because the pipeline did not curate directions.

1. O-Phospho-4-hydroxy-L-threonine phospho-lyase (adding water), EC 4.2.3.1
   H2O + 4-(phosphonooxy)-L-threonine <=> 4-hydroxy-L-threonine + phosphate  (intracellular)
   Genes: Spith_0054

2. O-Phospho-4-hydroxy-L-threonine:2-oxoglutarate aminotransferase, EC 2.6.1.52
   2-oxoglutarate + 4-(phosphonooxy)-L-threonine <=> (R)-3-hydroxy-2-oxo-4-(phosphonatoooxy)butanoate + L-glutamate  (intracellular)
   Genes: Spith_0138

3. Pyridoxal 5-phosphate synthase, EC 4.3.3.6
   H(+) + pyridoxal 5'-phosphate + 3 H2O + L-glutamate + phosphate <=> D-ribulose 5-phosphate(2-) + L-glutamine zwitterion + D-glyceraldehyde 3-phosphate  (intracellular)
   Genes: Spith_1784 or Spith_1783

Genes: Spith_1784, Spith_1783, Spith_0054, Spith_0138

Subsystem: Vitamin B6 metabolism